1828555.0 (lanl/friendlyNets): molybdenum cofactor biosynthesis
Organism: Butyricicoccus sp. N15.MGS-46
4 reactions and 4 genes.
The model file names no subsystems; reactions are grouped by the subsystem or pathway that their identifiers have in BiGG, VMH, KEGG or MetaCyc, so a group may be only a fragment of its pathway.

- A(H2) + S-Adenosyl-L-methionine + GTP <-> 5'-Deoxyadenosine + an oxidized electron carrier + (8S)-3',8-cyclo-7,8-dihydroguanosine 5'-triphosphate + L-Methionine + H+ in the cytosol. rxn45425_c0 (EC 4.1.99.22), encoded by WP_270478609.1.
- H2O + (8S)-3',8-cyclo-7,8-dihydroguanosine 5'-triphosphate <-> 8-amino-2,12,12-trihydroxy-4,4a,5a,6,9,10,11,11a,12,12a-decahydro-[1,3,2]dioxaphosphinino[4',5':5,6]pyrano[3,2-g]pteridine 2-oxide + PPi in the cytosol. rxn45996_c0 (EC 4.6.1.17), encoded by WP_118479657.1.
- Molybdopterin + ATP <-> PPi + 5'-O-{[({[(5aR,8R,9aR)-2-amino-4-oxo-6-sulfanyl-7-sulfido-3,5,5a,8,9a,10-hexahydro-4H-pyrano[3,2-g]pteridin-8-yl]methoxy}phosphinato)oxy]phosphinato}adenosine in the cytosol. ATP:molybdopterin adenylyltransferase (EC 2.7.7.75), encoded by WP_270478605.1.
- Molybdate + 5'-O-{[({[(5aR,8R,9aR)-2-amino-4-oxo-6-sulfanyl-7-sulfido-3,5,5a,8,9a,10-hexahydro-4H-pyrano[3,2-g]pteridin-8-yl]methoxy}phosphinato)oxy]phosphinato}adenosine + H+ -> Mo-molybdopterin + H2O + AMP in the cytosol. adenylyl-molybdopterin:molybdate molybdate transferase (AMP-forming) (EC 2.10.1.1), encoded by WP_270478606.1.